E. coli iJR904 (bioasp/meneco-pp): Murein Recycling
Organism: an organism or community that the file does not name
34 reactions.
The model file names no subsystems; reactions are grouped by the subsystem or pathway that their identifiers have in BiGG, VMH, KEGG or MetaCyc, so a group may be only a fragment of its pathway.

1. D-alanine-D-alanine dipeptidase (ALAALAD), EC 3.4.13.22
   D-Alanyl-D-alanine + H2O => 2 ala-D  (cytosol)

2. Murein D,D-endopeptidase (murein3px4p) (periplasm) (MDDEP2pp)
   H2O + Two disacharide linked murein units, tripeptide crosslinked tetrapeptide (A2pm->D-ala) (middle of chain) => Two linked disacharide tetrapeptide and tripeptide murein units (uncrosslinked, middle of chain)  (periplasm)

3. Murein lytic transglycosylase (murein4p3p) (periplasm) (MLTGY2pp)
   Two linked disacharide tetrapeptide and tripeptide murein units (uncrosslinked, middle of chain) => N-Acetyl-D-glucosamine(anhydrous)N-Acetylmuramyl-tetrapeptide + N-Acetyl-D-glucosamine(anhydrous)N-Acetylmuramyl-tripeptide  (periplasm)

4. N-Acetyl-D-glucosamine(anhydrous)N-Acetylmuramyl-tripeptide amidase (periplasm) (AGM3PApp)
   N-Acetyl-D-glucosamine(anhydrous)N-Acetylmuramyl-tripeptide + H2O => L-alanine-D-glutamate-meso-2,6-diaminoheptanedioate + N-Acetyl-D-glucosamine(anhydrous)N-Acetylmuramic acid  (periplasm)

5. GlcNAc-anhMurNAc transport in via proton symport (periplasm) (AGMt2pp)
   N-Acetyl-D-glucosamine(anhydrous)N-Acetylmuramic acid [periplasm] + H+ [periplasm] => H+ [cytosol] + N-Acetyl-D-glucosamine(anhydrous)N-Acetylmuramic acid [cytosol]

6. N-Acetyl-D-glucosamine(anhydrous)N-Acetylmuramyl beta -1,4-N-acetylglucosaminidase (AGMH)
   N-Acetyl-D-glucosamine(anhydrous)N-Acetylmuramic acid + H2O => N-Acetyl-D-glucosamine + 1,6-anhydrous-N-Acetylmuramate  (cytosol)

7. 1,6-anhydrous-N-Acetylmuramate kinase (ANHMK)
   1,6-anhydrous-N-Acetylmuramate + ATP C10H12N5O13P3 + H2O => ADP C10H12N5O10P2 + H+ + N-acetylmuramate 6-phosphate  (cytosol)

8. GlcNAc-anhMurNAc tripeptide transport in via proton symport (periplasm) (AGM3Pt2pp)
   N-Acetyl-D-glucosamine(anhydrous)N-Acetylmuramyl-tripeptide [periplasm] + H+ [periplasm] => N-Acetyl-D-glucosamine(anhydrous)N-Acetylmuramyl-tripeptide [cytosol] + H+ [cytosol]

9. N-Acetyl-D-glucosamine(anhydrous)N-Acetylmuramyl-tripeptide amidase (AGM3PA)
   N-Acetyl-D-glucosamine(anhydrous)N-Acetylmuramyl-tripeptide + H2O => L-alanine-D-glutamate-meso-2,6-diaminoheptanedioate + N-Acetyl-D-glucosamine(anhydrous)N-Acetylmuramic acid  (cytosol)

10. L-alanyl-gamma-D-glutamyl-meso-diaminopimelate hydrolase (LADGMDH)
   L-alanine-D-glutamate-meso-2,6-diaminoheptanedioate + H2O => L-alanine-D-glutamate + Meso-2,6-Diaminoheptanedioate  (cytosol)

11. L-alanyl-gamma-glutamate epimerase (ALAGLUE), EC 5.1.1.20
   L-alanine-D-glutamate <=> L-alanine-L-glutamate  (cytosol)

12. L-alanyl-gamma-L-glutamate peptidase (LALGP), EC 3.4.13.18
   L-alanine-L-glutamate + H2O => glu-L + ala-L  (cytosol)

13. UDP-N-acetylmuramate:L-alanyl-gamma-D-glutamyl-meso-diaminopimelate ligase (UM3PL)
   L-alanine-D-glutamate-meso-2,6-diaminoheptanedioate + ATP C10H12N5O13P3 + UDP-N-acetylmuramate => ADP C10H12N5O10P2 + H+ + UDP-N-acetylmuramoyl-L-alanyl-D-gamma-glutamyl-meso-2,6-diaminopimelate + Phosphate  (cytosol)

14. N-Acetyl-D-glucosamine(anhydrous)N-Acetylmuramyl-tetrapeptide amidase (periplasm) (AGM4PApp)
   N-Acetyl-D-glucosamine(anhydrous)N-Acetylmuramyl-tetrapeptide + H2O => L-alanine-D-glutamate-meso-2,6-diaminoheptanedioate-D-alanine + N-Acetyl-D-glucosamine(anhydrous)N-Acetylmuramic acid  (periplasm)

15. Tetrapeptide L,D-carboxypeptidase (periplasm) (4PCPpp)
   L-alanine-D-glutamate-meso-2,6-diaminoheptanedioate-D-alanine + H2O => L-alanine-D-glutamate-meso-2,6-diaminoheptanedioate + ala-D  (periplasm)

16. Tetrapeptide (LalaDgluMdapDala) transport via ABC system (periplasm) (4PEPTabcpp)
   ATP C10H12N5O13P3 [cytosol] + H2O [cytosol] + L-alanine-D-glutamate-meso-2,6-diaminoheptanedioate-D-alanine [periplasm] => ADP C10H12N5O10P2 [cytosol] + L-alanine-D-glutamate-meso-2,6-diaminoheptanedioate-D-alanine [cytosol] + H+ [cytosol] + Phosphate [cytosol]

17. Tetrapeptide L,D-carboxypeptidase (4PCP)
   L-alanine-D-glutamate-meso-2,6-diaminoheptanedioate-D-alanine + H2O => L-alanine-D-glutamate-meso-2,6-diaminoheptanedioate + ala-D  (cytosol)

18. UDP-N-acetylmuramate:L-alanyl-gamma-D-glutamyl-meso-diaminopimelate-D-alanine ligase (UM4PL)
   L-alanine-D-glutamate-meso-2,6-diaminoheptanedioate-D-alanine + ATP C10H12N5O13P3 + UDP-N-acetylmuramate => ADP C10H12N5O10P2 + H+ + Phosphate + UDP-N-acetylmuramoyl-L-alanyl-D-gamma-glutamyl-meso-2,6-diaminopimelate-D-alanine  (cytosol)

19. UDP-N-acetylmuramoyl-L-alanyl-D-gamma-glutamyl-meso-2,6-diaminopimelate-D-alanine L,D-carboxypeptidase (UM4PCP)
   H2O + UDP-N-acetylmuramoyl-L-alanyl-D-gamma-glutamyl-meso-2,6-diaminopimelate-D-alanine => UDP-N-acetylmuramoyl-L-alanyl-D-gamma-glutamyl-meso-2,6-diaminopimelate + ala-D  (cytosol)

20. GlcNAc-anhMurNAc tetrapeptide transport in via proton symport (periplasm) (AGM4Pt2pp)
   N-Acetyl-D-glucosamine(anhydrous)N-Acetylmuramyl-tetrapeptide [periplasm] + H+ [periplasm] => H+ [cytosol] + N-Acetyl-D-glucosamine(anhydrous)N-Acetylmuramyl-tetrapeptide [cytosol]

21. N-Acetyl-D-glucosamine(anhydrous)N-Acetylmuramyl-tetrapeptide amidase (AGM4PA)
   N-Acetyl-D-glucosamine(anhydrous)N-Acetylmuramyl-tetrapeptide + H2O => L-alanine-D-glutamate-meso-2,6-diaminoheptanedioate-D-alanine + N-Acetyl-D-glucosamine(anhydrous)N-Acetylmuramic acid  (cytosol)

22. N-Acetyl-D-glucosamine(anhydrous)N-Acetylmuramyl-tetrapeptide L,D-carboxypeptidase (AGM4PCP)
   N-Acetyl-D-glucosamine(anhydrous)N-Acetylmuramyl-tetrapeptide + H2O => N-Acetyl-D-glucosamine(anhydrous)N-Acetylmuramyl-tripeptide + ala-D  (cytosol)

23. N-Acetyl-D-glucosamine(anhydrous)N-Acetylmuramyl-tetrapeptide beta -1,4-N-acetylglucosaminidase (AGM4PH)
   N-Acetyl-D-glucosamine(anhydrous)N-Acetylmuramyl-tetrapeptide + H2O => N-Acetyl-D-glucosamine + 1,6-anhydrous-N-Acetylmuramyl-tetrapeptide  (cytosol)

24. Anhydrous-N-Acetylmuramyl-tetrapeptide amidase (AM4PA)
   1,6-anhydrous-N-Acetylmuramyl-tetrapeptide + H2O => L-alanine-D-glutamate-meso-2,6-diaminoheptanedioate-D-alanine + 1,6-anhydrous-N-Acetylmuramate  (cytosol)

25. Anhydrous-N-Acetylmuramyl-tetrapeptide L,D-carboxypeptidase (AM4PCP)
   1,6-anhydrous-N-Acetylmuramyl-tetrapeptide + H2O => 1,6-anhydrous-N-Acetylmuramyl-tripeptide + ala-D  (cytosol)

26. Anhydrous-N-Acetylmuramyl-tripeptide amidase (AM3PA)
   1,6-anhydrous-N-Acetylmuramyl-tripeptide + H2O => L-alanine-D-glutamate-meso-2,6-diaminoheptanedioate + 1,6-anhydrous-N-Acetylmuramate  (cytosol)

27. Murein D,D-endopeptidase (murein5px4p) (periplasm) (MDDEP3pp)
   H2O + Two disacharide linked murein units, pentapeptide crosslinked tetrapeptide (A2pm->D-ala) (middle of chain) => Two linked disacharide pentapeptide and tetrapeptide murein units (uncrosslinked, middle of chain)  (periplasm)

28. Murein D,D-endopeptidase (murein4px4px4p) (periplasm) (MDDEP4pp)
   H2O + Three disacharide linked murein units (tetrapeptide crosslinked tetrapeptide (A2pm->D-ala) & tetrapeptide corsslinked tetrapeptide (A2pm->D-ala)) (middle of chain) => Three disacharide linked murein units (tetrapeptide crosslinked tetrapeptide (A2pm->D-ala), one uncrosslinked tetrapaptide) (middle of chain)  (periplasm)

29. Murein lytic transglycosylase (murein4px4p4p) (periplasm) (MLTGY4pp)
   Three disacharide linked murein units (tetrapeptide crosslinked tetrapeptide (A2pm->D-ala), one uncrosslinked tetrapaptide) (middle of chain) => N-Acetyl-D-glucosamine(anhydrous)N-Acetylmuramyl-tetrapeptide + Two disacharide linked murein units, tetrapeptide corsslinked tetrapeptide (A2pm->D-ala) (middle of chain)  (periplasm)

30. Murein D,D-endopeptidase (murein4px4p) (periplasm) (MDDEP1pp)
   H2O + Two disacharide linked murein units, tetrapeptide corsslinked tetrapeptide (A2pm->D-ala) (middle of chain) => Two linked disacharide tetrapeptide murein units (uncrosslinked, middle of chain)  (periplasm)

31. Murein lytic transglycosylase (murein4p4p) (periplasm) (MLTGY1pp)
   Two linked disacharide tetrapeptide murein units (uncrosslinked, middle of chain) => 2 N-Acetyl-D-glucosamine(anhydrous)N-Acetylmuramyl-tetrapeptide  (periplasm)

32. Murein L,D-endopeptidase (murein3px3p) (periplasm) (MLDEP1pp)
   H2O + Two disacharide linked murein units, tripeptide crosslinked tripeptide (A2pm->A2pm) (middle of chain) => Two linked disacharide tripeptide murein units (uncrosslinked, middle of chain)  (periplasm)

33. Murein lytic transglycosylase (murein3p3p) (periplasm) (MLTGY3pp)
   Two linked disacharide tripeptide murein units (uncrosslinked, middle of chain) => 2 N-Acetyl-D-glucosamine(anhydrous)N-Acetylmuramyl-tripeptide  (periplasm)

34. Murein L,D-endopeptidase (murein5px3p) (periplasm) (MLDEP2pp)
   H2O + Two disacharide linked murein units, pentapeptide corsslinked tripeptide (A2pm->A2pm) (middle of chain) => Two linked disacharide pentapeptide and tripeptide murein units (uncrosslinked, middle of chain)  (periplasm)